menaquinol-8 biosynthesis in an organism or community that the file does not name
Subsystem of GCA_000011065.1 (dienerlab/2026_strain_course), a genome-scale metabolic model of an organism or community that the file does not name. It holds 3 reactions and 1 gene.

- S-Adenosyl-L-methionine + Demethylphylloquinone -> H+ + S-Adenosyl-homocysteine + Vitamin K1 in the cytosol. rxn04674 (EC 2.1.1.163), encoded by AE015928_1_4326.
- S-Adenosyl-L-methionine + 2-Demethylmenaquinol 8 -> H+ + S-Adenosyl-homocysteine + Menaquinol 8 in the cytosol. S-adenosylmethione:2-demthylmenaquinole methyltransferase (menaquinone 8) (EC 2.1.1.163), encoded by AE015928_1_4326.
- S-Adenosyl-L-methionine + 2-[(2E,6E,10E,14E,18E)-3,7,11,15,19,23-hexamethyltetracosa-2,6,10,14,18,22-hexaen-1-yl]naphthalene-1,4-diol -> H+ + S-Adenosyl-homocysteine + Menaquinol6 in the cytosol. RXN-9220 (EC 2.1.1.163), encoded by AE015928_1_4326.